1496.2021.PATRIC.KEGGprot.bhi (csbl/cdifficile_diet_interactions): Pantothenate and CoA biosynthesis
Organism: an organism or community that the file does not name
13 reactions and 13 genes.
The model file names no subsystems; reactions are grouped by the subsystem or pathway that their identifiers have in BiGG, VMH, KEGG or MetaCyc, so a group may be only a fragment of its pathway.
Identifiers like ahg:AHOG_18560 are KEGG genes, often of other species, which seem to stand in for this genome's matching genes.

1. CoA:apo-[acyl-carrier-protein] pantetheinephosphotransferase (rxn06023_c), EC 2.7.8.-, 2.7.8.7
   apo-ACP + CoA ⇌ Adenosine 3-5-bisphosphate + ACP  (cytosol)
   Genes: ahg:AHOG_18560 or cdf:CD630_34660

2. (R)-Pantoate:NADP+ 2-oxidoreductase (rxn37906_c), EC 1.1.1.169
   NADP + Pantoate ⇌ NADPH + H+ + 2-Dehydropantoate  (cytosol)
   Genes: cdf:CD630_01880

3. 3-CH3-2-OXOBUTANOATE-OH-CH3-XFER-RXN (rxn30578_c), EC 2.1.2.11
   3-Methyl-2-oxobutanoate + 5-10-Methylenetetrahydrofolate + H2O ⇌ Tetrahydrofolate + 2-Dehydropantoate  (cytosol)
   Genes: cdf:CD630_15130

4. ATP:pantothenate 4'-phosphotransferase (rxn02128_c), EC 2.7.1.33, 2.7.1.34
   Pantetheine + ATP ⇌ Phosphopantetheine + ADP + H+  (cytosol)
   Genes: cdf:CD630_35550

5. Pantetheine-Phosphate Adenylyltransferase (rxn32643_c), EC 2.7.7.3
   Phosphopantetheine + ATP → Dephospho-CoA + PPi  (cytosol)
   Genes: cdf:CD630_25580

6. Dephospho-Coa Kinase (rxn33067_c), EC 2.7.1.24
   ATP + Dephospho-CoA → ADP + CoA + H+  (cytosol)
   Genes: nsr:NS506_03593 or cdf:CD630_11290

7. ATP:pantothenate 4'-phosphotransferase (rxn12510_c), EC 2.7.1.33
   ATP + PAN ⇌ 4-phosphopantothenate + ADP + H+  (cytosol)
   Genes: cdf:CD630_35550

8. (R)-4'-Phosphopantothenate:L-Cysteine Ligase (rxn09177_c), EC 6.3.2.5
   4-phosphopantothenate + CTP + L-Cysteine → PPi + CMP + 2 H+ + (R)-4'-Phosphopantothenoyl-L-cysteine  (cytosol)
   Genes: gac:GACE_1883 or cdf:CD630_25870

9. ATP:pantothenate 4'-phosphotransferase (rxn03047_c), EC 2.7.1.33
   N-Pantothenoylcysteine + ATP ⇌ (R)-4'-Phosphopantothenoyl-L-cysteine + ADP + H+  (cytosol)
   Genes: cdf:CD630_35550

10. N-[(R)-4'-Phosphopantothenoyl]-L-cysteine carboxy-lyase (rxn02341_c), EC 4.1.1.36
   (R)-4'-Phosphopantothenoyl-L-cysteine + H+ → CO2 + Phosphopantetheine  (cytosol)
   Genes: gac:GACE_1883 or cdf:CD630_25870

11. Acetolactate Synthase (rxn33164_c), EC 2.2.1.6
   2 Pyruvate + H+ → ALCTT + CO2  (cytosol)
   Genes: cdf:CD630_15660

12. 2,3-Dihydroxy-3-Methylbutanoate:Nadp+ Oxidoreductase (Isomerizing) (rxn33637_c), EC 1.1.1.86
   NADPH + H+ + ALCTT ⇌ NADP + 2,3-Dihydroxy-isovalerate  (cytosol)
   Genes: cdf:CD630_15650

13. 2,3-Dihydroxy-3-methylbutanoate hydro-lyase (rxn32553_c), EC 4.2.1.9
   2,3-Dihydroxy-isovalerate → H2O + 3-Methyl-2-oxobutanoate  (cytosol)
   Genes: cdf:CD630_20140

Genes: cdf:CD630_15130, cdf:CD630_20140, cdf:CD630_25580, ahg:AHOG_18560, cdf:CD630_34660, cdf:CD630_01880, nsr:NS506_03593, cdf:CD630_11290, cdf:CD630_35550, cdf:CD630_15660, cdf:CD630_15650, gac:GACE_1883, cdf:CD630_25870